Methanobrevibacter_SEED_model (itsamit/Type-2-diabetes): Cysteine and methionine metabolism
Organism: an organism or community that the file does not name
13 reactions and 12 genes.
The model file names no subsystems; reactions are grouped by the subsystem or pathway that their identifiers have in BiGG, VMH, KEGG or MetaCyc, so a group may be only a fragment of its pathway.

1. acetyl CoA L serine O acetyltransferase, EC 2.3.1.30
   Acetyl-CoA + L-Serine → CoA + O-Acetyl-L-serine  (cytosol_0)
   Genes: fig|6666666.858544.peg.274

2. O3 acetyl L serine hydrogen sulfide 2 amino 2 carboxyethyltransferase, EC 2.5.1.47, 2.5.1.65
   H2S + O-Acetyl-L-serine → Acetate + L-Cysteine  (cytosol_0)
   Genes: fig|6666666.858544.peg.275

3. S methyl 5 thioadenosine phosphate S methyl 5 thio alpha D ribosyl transferase, EC 2.4.2.28
   Phosphate + 5-Methylthioadenosine ⇌ Adenine + methylthioribose-1-phosphate  (cytosol_0)
   Genes: fig|6666666.858544.peg.667

4. D cysteine sulfide lyase deaminating pyruvate forming, EC 4.4.1.15
   H2O + D-Cysteine ⇌ NH3 + Pyruvate + H+ + H2S  (cytosol_0)
   Genes: fig|6666666.858544.peg.88

5. 3-sulfolactate bisulfite-lyase, EC 4.4.1.24
   3-Sulfolactate ⇌ Pyruvate + Sulfite  (cytosol_0)
   Genes: fig|6666666.858544.peg.1367

6. O4 succinyl L homoserine hydrogen sulfide S 3 amino 3 carboxypropyltransferase, EC 2.5.1.-, 2.5.1.48
   H2S + O-Succinyl-L-homoserine → Succinate + Homocysteine  (cytosol_0)
   Genes: fig|6666666.858544.peg.269 or fig|6666666.858544.peg.176

7. 5 Methyltetrahydropteroyltri L glutamate L homocysteine S methyltransferase, EC 2.1.1.14
   Homocysteine ⇌ L-Methionine  (cytosol_0)
   Genes: fig|6666666.858544.peg.104

8. 5-Methyltetrahydrofolate:L-homocysteine S-methyltransferase, EC 2.1.1.13
   L-Methionine + Tetrahydrofolate → Homocysteine + 5-Methyltetrahydrofolate  (cytosol_0)
   Genes: unknown gene

9. S-Adenosyl-L-homocysteine hydrolase, EC 3.3.1.1
   H2O + S-Adenosyl-homocysteine ⇌ Homocysteine + Adenosine  (cytosol_0)
   Genes: fig|6666666.858544.peg.729

10. ATP:L-methionine S-adenosyltransferase, EC 2.5.1.6
   H2O + ATP + L-Methionine ⇌ Phosphate + PPi + S-Adenosyl-L-methionine + H+  (cytosol_0)

11. O acetyl L homoserine hydrogen sulfide S 3 amino 3 carboxypropyltransferase, EC 2.5.1.49, 4.2.99.10
   H2S + O-Acetyl-L-homoserine → Acetate + Homocysteine  (cytosol_0)
   Genes: fig|6666666.858544.peg.269 or fig|6666666.858544.peg.176

12. Acetyl-CoA:L-homoserine O-acetyltransferase, EC 2.3.1.31
   Acetyl-CoA + L-Homoserine → CoA + O-Acetyl-L-homoserine  (cytosol_0)
   Genes: fig|6666666.858544.peg.498 or fig|6666666.858544.peg.177 or fig|6666666.858544.peg.384

13. O acetyl L homoserine acetate lyase L homocysteine forming
   H2S2O3 + O-Acetyl-L-homoserine + trdrd → Acetate + H+ + Sulfite + Homocysteine + trdox  (cytosol_0)
   Genes: fig|6666666.858544.peg.269 or fig|6666666.858544.peg.176

Genes: fig|6666666.858544.peg.274, fig|6666666.858544.peg.275, fig|6666666.858544.peg.667, fig|6666666.858544.peg.269, fig|6666666.858544.peg.176, fig|6666666.858544.peg.104, fig|6666666.858544.peg.88, fig|6666666.858544.peg.498, fig|6666666.858544.peg.177, fig|6666666.858544.peg.384, fig|6666666.858544.peg.1367, fig|6666666.858544.peg.729